Lactobacillus paracasei subsp. paracasei Lpp223 (Tjmoutinho/Lactobacillus): Valine, leucine and isoleucine degradation
Organism: Lacticaseibacillus paracasei subsp. paracasei Lpp223
13 reactions and 5 genes.
The model file names no subsystems; reactions are grouped by the subsystem or pathway that their identifiers have in BiGG, VMH, KEGG or MetaCyc, so a group may be only a fragment of its pathway.

1. 2-methylpropanoyl-CoA:enzyme N6-(dihydrolipoyl)lysine S-(2-methylpropanoyl)transferase (rxn01925_c), EC 2.3.1.168
   Dihydrolipoamide + Isobutyryl-CoA ⇌ CoA + S-(2-Methylpropionyl)-dihydrolipoamide  (cytosol)
   Genes: 1256224_._3_._peg_._2673

2. rxn07431 (rxn07431_c), EC 1.2.4.4
   Lipoamide + 2-Methyl-1-hydroxypropyl-TPP ⇌ TPP + S-(2-Methylpropionyl)-dihydrolipoamide  (cytosol)
   Genes: 1256224_._3_._peg_._2674 and 1256224_._3_._peg_._2675

3. rxn07434 (rxn07434_c), EC 1.2.4.4
   TPP + H+ + 3MOP → CO2 + 2-Methyl-1-hydroxybutyl-TPP  (cytosol)
   Genes: 1256224_._3_._peg_._2674 and 1256224_._3_._peg_._2675

4. rxn07435 (rxn07435_c), EC 1.2.4.4
   Lipoamide + 2-Methyl-1-hydroxybutyl-TPP ⇌ TPP + S-(2-Methylbutanoyl)-dihydrolipoamide-E  (cytosol)
   Genes: 1256224_._3_._peg_._2674 and 1256224_._3_._peg_._2675

5. rxn07433 (rxn07433_c), EC 1.2.4.4
   Lipoamide + 3-Methyl-1-hydroxybutyl-TPP ⇌ TPP + S-(3-Methylbutanoyl)-dihydrolipoamide-E  (cytosol)
   Genes: 1256224_._3_._peg_._2674 and 1256224_._3_._peg_._2675

6. rxn07430 (rxn07430_c), EC 1.2.4.4
   TPP + H+ + 3-Methyl-2-oxobutanoate → CO2 + 2-Methyl-1-hydroxypropyl-TPP  (cytosol)
   Genes: 1256224_._3_._peg_._2674 and 1256224_._3_._peg_._2675

7. rxn07432 (rxn07432_c), EC 1.2.4.4
   TPP + H+ + 4MOP → CO2 + 3-Methyl-1-hydroxybutyl-TPP  (cytosol)
   Genes: 1256224_._3_._peg_._2674 and 1256224_._3_._peg_._2675

8. 3-methylbutanoyl-CoA:enzyme N6-(dihydrolipoyl)lysine S-(3-methylbutanoyl)transferase (rxn06586_c), EC 2.3.1.168
   Dihydrolipoamide + Isovaleryl-CoA ⇌ CoA + S-(3-Methylbutanoyl)-dihydrolipoamide-E  (cytosol)
   Genes: 1256224_._3_._peg_._2673

9. (S)-2-methylbutanoyl-CoA:enzyme N6-(dihydrolipoyl)lysine S-(2-methylbutanoyl)transferase (rxn06335_c), EC 2.3.1.168
   Dihydrolipoamide + 2-Methylbutyryl-CoA ⇌ CoA + S-(2-Methylbutanoyl)-dihydrolipoamide-E  (cytosol)
   Genes: 1256224_._3_._peg_._2673

10. L-Isoleucine:2-oxoglutarate aminotransferase (rxn01575_c), EC 2.6.1.42
   2-Oxoglutarate + L-Isoleucine ⇌ L-Glutamate + 3MOP  (cytosol)
   Genes: 1256224_._3_._peg_._2579

11. L-Valine:2-oxoglutarate aminotransferase (rxn00903_c), EC 2.6.1.42, 2.6.1.6
   2-Oxoglutarate + L-Valine ⇌ L-Glutamate + 3-Methyl-2-oxobutanoate  (cytosol)
   Genes: 1256224_._3_._peg_._2579

12. L-Leucine:2-oxoglutarate aminotransferase (rxn00806_c), EC 2.6.1.42, 2.6.1.6, 2.6.1.67
   2-Oxoglutarate + L-Leucine ⇌ L-Glutamate + 4MOP  (cytosol)
   Genes: 1256224_._3_._peg_._2579

13. acetyl-CoA:propanoyl-CoA 2-C-acetyltransferase (rxn00676_c), EC 2.3.1.16, 2.3.1.9
   Acetyl-CoA + Propionyl-CoA ⇌ CoA + 2-Methylacetoacetyl-CoA  (cytosol)
   Genes: 1256224_._3_._peg_._1163

Genes: 1256224_._3_._peg_._2674, 1256224_._3_._peg_._2675, 1256224_._3_._peg_._2673, 1256224_._3_._peg_._2579, 1256224_._3_._peg_._1163